One subsystem of Path2Models BMID000000140836, a genome-scale metabolic model of Kluyveromyces lactis (strain ATCC 8585 / CBS 2359 / DSM 70799 / NBRC 1267 / NRRL Y-1140 / WM37): 27 reactions and 18 genes.
The model assigns no subsystems; reactions are grouped by the KEGG pathway of their KEGG reaction, so a group may be only a fragment of its pathway. Arrows are two-way because the pipeline did not curate directions.

- 2-oxoglutarate + L-tyrosine zwitterion <-> 3-(4-hydroxyphenyl)pyruvate + L-glutamate in the intracellular. L-tyrosine:2-oxoglutarate aminotransferase (EC 2.6.1.1, 2.6.1.5, 2.6.1.57, 2.6.1.9), encoded by KLLA0F10021g or KLLA0F13640g or KLLA0F17754g or KLLA0F03509g or KLLA0D11110g. KEGG R00734.
- pyruvate + L-tyrosine zwitterion <-> 3-(4-hydroxyphenyl)pyruvate + L-alanine zwitterion in the intracellular. L-tyrosine:pyruvate aminotransferase (EC 2.6.1.58), encoded by KLLA0D11110g or KLLA0F03509g or KLLA0F10021g or KLLA0F13640g or KLLA0F17754g. KEGG R09254.
- CO(2) + 3-(4-hydroxyphenyl)pyruvate + NADPH <-> NADP(+) + prephenate in the intracellular. Prephenate:NADP+ oxidoreductase(decarboxylating) (EC 1.3.1.13, 1.3.1.43), encoded by KLLA0E24729g or KLLA0E14257g. KEGG R01730.
- H(+) + NADPH + 3-Dehydroshikimate <-> NADP(+) + shikimate in the intracellular. Shikimate:NADP+ 3-oxidoreductase (EC 1.1.1.25, 1.1.1.282), encoded by KLLA0F19712g. KEGG R02413.
- H(+) + 3-phosphoshikimate + ADP <-> ATP + shikimate in the intracellular. ATP:shikimate 3-phosphotransferase (EC 2.7.1.71), encoded by KLLA0F19712g. KEGG R02412.
- 3-Dehydroshikimate + pyrroloquinoline quinol(3-) <-> pyrroloquinoline quinone + shikimate in the intracellular. Shikimate:pyrroloquinoline-quinone 3-oxidoreductase (EC 1.1.5.8, 1.1.99.25), encoded by KLLA0F19712g. KEGG R02415.
- H(+) + NADH(2-) + 3-Dehydroshikimate <-> shikimate + NAD(+) in the intracellular. shikimate:NAD+ 3-oxidoreductase (EC 1.1.1.-, 1.1.1.25, 1.1.1.282), encoded by KLLA0F19712g. KEGG R06847.
- H2O + NAD(+) + L-phenylalanine <-> H(+) + NADH(2-) + NH4(+) + keto-phenylpyruvate in the intracellular. L-phenylalanine:NAD+ oxidoreductase (deaminating) (EC 1.4.1.20, 1.4.1.9), encoded by KLLA0D11110g or KLLA0F03509g or KLLA0F10021g or KLLA0F13640g or KLLA0F17754g. KEGG R00688.
- prephenate + NAD(+) <-> NADH(2-) + CO(2) + 3-(4-hydroxyphenyl)pyruvate in the intracellular. Prephenate:NAD+ oxidoreductase(decarboxylating) (EC 1.3.1.12, 1.3.1.43, 1.3.1.52), encoded by KLLA0E24729g or KLLA0E14257g. KEGG R01728.
- H(+) + H2O + dioxygen + L-tyrosine zwitterion <-> H(+) + NH4(+) + 3-(4-hydroxyphenyl)pyruvate + hydrogen peroxide in the intracellular. L-Tyrosine:oxygen oxidoreductase (deaminating) (EC 1.4.3.2), encoded by KLLA0D11110g or KLLA0F03509g or KLLA0F10021g or KLLA0F13640g or KLLA0F17754g. KEGG R00729.
- H(+) + anthranilate + H2O + pyruvate <-> NH4(+) + chorismate(2-) in the intracellular. chorismate pyruvate-lyase (amino-accepting; anthranilate-forming) (EC 4.1.3.27), encoded by KLLA0B14366g or KLLA0E19999g. KEGG R00985.
- chorismate(2-) + phosphate <-> 5-O-(1-carboxylatovinyl)-3-phosphonatoshikimate in the intracellular. 5-O-(1-Carboxyvinyl)-3-phosphoshikimate phosphate-lyase (chorismate-forming) (EC 4.2.3.5), encoded by KLLA0E09065g. KEGG R01714.
- 3-phosphoshikimate + phosphoenolpyruvate <-> 5-O-(1-carboxylatovinyl)-3-phosphonatoshikimate + phosphate in the intracellular. Phosphoenolpyruvate:3-phosphoshikimate 5-O-(1-carboxyvinyl)-transferase (EC 2.5.1.19), encoded by KLLA0F19712g. KEGG R03460.
- H(+) + anthranilate + pyruvate + L-glutamate <-> chorismate(2-) + L-glutamine zwitterion in the intracellular. Chorismate pyruvate-lyase (amino-accepting) (EC 4.1.3.27), encoded by KLLA0B14366g or KLLA0E19999g. KEGG R00986.
- chorismate(2-) <-> prephenate in the intracellular. Chorismate pyruvatemutase (EC 5.4.99.5), encoded by KLLA0B08481g. KEGG R01715.
- H(+) + prephenate <-> CO(2) + H2O + keto-phenylpyruvate in the intracellular. prephenate hydro-lyase (decarboxylating; phenylpyruvate-forming) (EC 1.3.1.12, 4.2.1.51, 4.2.1.91), encoded by KLLA0E07173g. KEGG R01373.
- H(+) + 1-(2-carboxylatophenylamino)-1-deoxy-D-ribulose 5-phosphate(3-) <-> CO(2) + H2O + (1S,2R)-1-C-(indol-3-yl)glycerol 3-phosphate(2-) in the intracellular. 1-(2-Carboxyphenylamino)-1-deoxy-D-ribulose-5-phosphate carboxy-lyase(cyclizing) (EC 4.1.1.48), encoded by KLLA0B14366g. KEGG R03508.
- H2O + D-glyceraldehyde 3-phosphate + L-tryptophan zwitterion <-> L-serine + (1S,2R)-1-C-(indol-3-yl)glycerol 3-phosphate(2-) in the intracellular. L-serine hydro-lyase [adding 1-C-(indol-3-yl)glycerol 3-phosphate; L-tryptophan and glyceraldehyde-3-phosphate-forming] (EC 4.2.1.20), encoded by KLLA0E10649g. KEGG R02722.
- H(+) + L-arogenate(1-) <-> CO(2) + H2O + L-phenylalanine in the intracellular. L-arogenate hydro-lyase (decarboxylating; L-phenylalanine-forming) (EC 4.2.1.51, 4.2.1.91), encoded by KLLA0E07173g. KEGG R00691.
- 2-oxoglutarate + L-phenylalanine <-> keto-phenylpyruvate + L-glutamate in the intracellular. L-Phenylalanine:2-oxoglutarate aminotransferase (EC 2.6.1.1, 2.6.1.24, 2.6.1.42, 2.6.1.5, 2.6.1.57, 2.6.1.58, 2.6.1.60, 2.6.1.7, 2.6.1.9), encoded by KLLA0F10021g or KLLA0F03509g or KLLA0F13640g or KLLA0F17754g or KLLA0D11110g. KEGG R00694.
- pyruvate + L-phenylalanine <-> keto-phenylpyruvate + L-alanine zwitterion in the intracellular. L-phenylalanine:pyruvate aminotransferase (EC 2.6.1.58), encoded by KLLA0D11110g or KLLA0F03509g or KLLA0F10021g or KLLA0F13640g or KLLA0F17754g. KEGG R00692.
- H2O + dioxygen + L-phenylalanine <-> NH4(+) + keto-phenylpyruvate + hydrogen peroxide in the intracellular. L-Phenylalanine:oxygen oxidoreductase (deaminating) (EC 1.4.3.2), encoded by KLLA0D11110g or KLLA0F03509g or KLLA0F10021g or KLLA0F13640g or KLLA0F17754g. KEGG R00689.
- H2O + D-erythrose 4-phosphate(2-) + phosphoenolpyruvate <-> 7-phospho-2-dehydro-3-deoxy-D-arabino-heptonate + phosphate in the intracellular. Phosphoenolpyruvate:D-erythrose-4-phosphate C-(1-carboxyvinyl)transferase (phosphate hydrolysing, 2-carboxy-2-oxoethyl-forming) (EC 2.5.1.54, 4.1.2.15), encoded by KLLA0F06556g or KLLA0F18744g. KEGG R01826.
- (-)-3-dehydroquinate + phosphate <-> 7-phospho-2-dehydro-3-deoxy-D-arabino-heptonate in the intracellular. 2-Dehydro-3-deoxy-D-arabino-heptonate 7-phosphate phosphate-lyase (cyclyzing) (EC 4.2.3.4, 4.6.1.3), encoded by KLLA0F19712g. KEGG R03083.
- anthranilate + 5-phosphoribosyl diphosphate <-> diphosphate(3-) + N-(5-phosphonato-beta-D-ribosyl)anthranilate in the intracellular. N-(5-Phospho-D-ribosyl)anthranilate:pyrophosphate phosphoribosyl-transferase (EC 2.4.2.18), encoded by KLLA0E21561g. KEGG R01073.
- N-(5-phosphonato-beta-D-ribosyl)anthranilate <-> 1-(2-carboxylatophenylamino)-1-deoxy-D-ribulose 5-phosphate(3-) in the intracellular. N-(5-Phospho-beta-D-ribosyl)anthranilate ketol-isomerase (EC 5.3.1.24), encoded by KLLA0E17645g. KEGG R03509.
- H2O + 3-Dehydroshikimate <-> (-)-3-dehydroquinate in the intracellular. 3-Dehydroquinate hydro-lyase (EC 4.2.1.10), encoded by KLLA0F19712g. KEGG R03084.

Subsystem: Phenylalanine, tyrosine and tryptophan biosynthesis